aspartate synthesis in Arabidopsis thaliana
Subsystem of Arnold2014_WT_cold_Loopless_100140 (HAHerrmann/FluxSamplingCol0Fum2), a genome-scale metabolic model of Arabidopsis thaliana. It holds 5 reactions and 11 genes.

1. Asp aminotransferase (AspAT_c), EC 2.6.1.1
   Glutamate + Oxaloacetate <-> alpha-Ketoglutarate, 2-Oxoglutarate + Aspartate  (cytosol)
   Genes: ACS12 or ACS10 or ASP4 or ASP2

2. Asp aminotransferase (AspAT_h), EC 2.6.1.1
   Glutamate + Oxaloacetate -> alpha-Ketoglutarate, 2-Oxoglutarate + Aspartate  (chloroplast)
   Genes: AAT or ASP5 Closed in the default model.

3. Asp aminotransferase (AspAT_m), EC 2.6.1.1
   Glutamate + Oxaloacetate <-> alpha-Ketoglutarate, 2-Oxoglutarate + Aspartate  (mitochondrion)
   Genes: ASP3 or ASP1

4. Asp aminotransferase (AspAT_p), EC 2.6.1.1
   Glutamate + Oxaloacetate -> Aspartate + alpha-Ketoglutarate, 2-Oxoglutarate  (peroxisome)
   Genes: ASP3 Closed in the default model.

5. Asnase_c, EC 3.5.1.1
   Asparagine + H2O, water -> Ammonia + Aspartate  (cytosol)
   Genes: 2*(ASPGA1) and 2*(ASPGB1) Closed in the default model.